Path2Models BMID000000141222: Histidine metabolism
Organism: Geobacillus sp. (strain Y412MC61)
20 reactions and 35 genes.
The model assigns no subsystems; reactions are grouped by the KEGG pathway of their KEGG reaction, so a group may be only a fragment of its pathway. Arrows are two-way because the pipeline did not curate directions.

1. 4-imidazolone-5-propanoate amidohydrolase, EC 3.5.2.7
   H(+) + H2O + 4-Imidazolone-5-propanoate ⇌ H(+) + N-formimidoyl-L-glutamate(1-)  (intracellular)
   Genes: GYMC61_2160 or MetaCyc_GI3L_2253_MONOMER

2. N-Formimino-L-glutamate formiminohydrolase, EC 3.5.3.8
   H2O + N-formimidoyl-L-glutamate(1-) ⇌ formamide + L-glutamate  (intracellular)
   Genes: GYMC61_2157 or MetaCyc_GI3L_2250_MONOMER

3. 5-Amino-2-oxopentanoate:2-oxoglutarate aminotransferase, EC 2.6.1.9
   3-(imidazol-4-yl)-2-oxopropyl phosphate(2-) + L-glutamate ⇌ L-histidinol phosphate(1-) + 2-oxoglutarate  (intracellular)
   Genes: GYMC61_0482 or MetaCyc_GI3L_517_MONOMER

4. R00270
   H(+) + H2O + 4-oxoglutaramate ⇌ H(+) + NH4(+) + 2-oxoglutarate  (intracellular)

5. L-histidine ammonia-lyase (urocanate-forming), EC 4.3.1.3
   NH4(+) + trans-urocanate ⇌ L-histidine zwitterion  (intracellular)
   Genes: GYMC61_1265 or MetaCyc_GI3L_1333_MONOMER

6. L-histidinal:NAD+ oxidoreductase, EC 1.1.1.23
   H2O + L-histidinal + NAD(+) ⇌ 2 H(+) + NADH(2-) + L-histidine zwitterion  (intracellular)
   Genes: GYMC61_3156 or MetaCyc_GI3L_3272_MONOMER

7. S-adenosyl-L-methionine:L-histidine N-methyltransferase, EC 2.1.1.-
   H(+) + S-adenosyl-L-homocysteine + N(pros)-methyl-L-histidine ⇌ L-histidine zwitterion + S-adenosyl-L-methionine  (intracellular)
   Genes: GYMC61_1235

8. Imidazole acetaldehyde:NAD+ oxidoreductase, EC 1.2.1.3
   2 H(+) + NADH(2-) + imidazole-4-acetate ⇌ imidazole-4-acetaldehyde + H2O + NAD(+)  (intracellular)
   Genes: GYMC61_1054 or GYMC61_1253 or GYMC61_2307 or GYMC61_3296 or MetaCyc_GI3L_3413_MONOMER

9. L-Histidinol:NAD+ oxidoreductase, EC 1.1.1.23
   H(+) + NADH(2-) + L-histidinal ⇌ L-histidinol(1+) + NAD(+)  (intracellular)
   Genes: GYMC61_3156 or MetaCyc_GI3L_3272_MONOMER

10. L-Histidinol-phosphate phosphohydrolase, EC 3.1.3.15
   L-histidinol(1+) + phosphate ⇌ L-histidinol phosphate(1-) + H2O  (intracellular)
   Genes: GYMC61_0431 or GYMC61_0718 or MetaCyc_GI3L_770_MONOMER

11. N-Methylhistamine:oxygen oxidoreductase (deaminating) (copper-containing), EC 1.4.3.4
   H2O + N(tele)-methylhistaminium + dioxygen ⇌ NH4(+) + hydrogen peroxide + 1-methylimidazole-4-acetaldehyde  (intracellular)
   Genes: GYMC61_1150

12. R04558, EC 2.4.2.-, 4.1.3.-
   H(+) + D-erythro-1-(imidazol-4-yl)glycerol 3-phosphate(2-) + 5-amino-1-(5-phospho-D-ribosyl)imidazole-4-carboxamide(2-) + L-glutamate ⇌ 5-[(5-phospho-1-deoxy-D-ribulos-1-ylimino)methylamino]-1-(5-phospho-D-ribosyl)imidazole-4-carboxamide + L-glutamine zwitterion  (intracellular)
   Genes: GYMC61_3152 or GYMC61_3154 or MetaCyc_GI3L_3268_MONOMER or MetaCyc_GI3L_3270_MONOMER

13. N-(5'-Phospho-D-ribosylformimino)-5-amino-1- (5''-phospho-D-ribosyl)-4-imidazolecarboxamide ketol-isomerase, EC 5.3.1.16
   1-(5-phospho-D-ribosyl)-5-[(5-phospho-D-ribosylamino)methylideneamino]imidazole-4-carboxamide(4-) ⇌ 5-[(5-phospho-1-deoxy-D-ribulos-1-ylimino)methylamino]-1-(5-phospho-D-ribosyl)imidazole-4-carboxamide  (intracellular)
   Genes: GYMC61_3153 or MetaCyc_GI3L_3269_MONOMER

14. 5-Formiminotetrahydrofolate:L-glutamate N-formiminotransferase, EC 2.1.2.5, 4.3.1.4
   L-glutamate + 5-formimidoyltetrahydrofolate(2-) ⇌ N-formimidoyl-L-glutamate(1-) + (6S)-5,6,7,8-tetrahydrofolate  (intracellular)
   Genes: GYMC61_2157

15. 4,5-Dihydro-4-oxo-5-imidazolepropanoate hydro-lyase, EC 4.2.1.49
   H(+) + 4-Imidazolone-5-propanoate ⇌ H(+) + H2O + trans-urocanate  (intracellular)
   Genes: GYMC61_2159 or MetaCyc_GI3L_2252_MONOMER

16. 1-(5-phospho-D-ribosyl)-ATP:diphosphate phospho-alpha-D-ribosyl-transferase, EC 2.4.2.17
   ATP + 5-phosphoribosyl diphosphate ⇌ diphosphate(3-) + 1-(5-phospho-D-ribosyl)-ATP  (intracellular)
   Genes: GYMC61_3157 or GYMC61_3158 or MetaCyc_GI3L_3273_MONOMER

17. Phosphoribosyl-ATP pyrophosphohydrolase, EC 3.6.1.31
   H(+) + diphosphate(3-) + 1-(5-phosphoribosyl)-5'-AMP ⇌ 1-(5-phospho-D-ribosyl)-ATP + H2O  (intracellular)
   Genes: GYMC61_3151 or MetaCyc_GI3L_3267_MONOMER

18. D-erythro-1-(Imidazol-4-yl)glycerol 3-phosphate hydro-lyase, EC 4.2.1.19
   3-(imidazol-4-yl)-2-oxopropyl phosphate(2-) + H2O ⇌ D-erythro-1-(imidazol-4-yl)glycerol 3-phosphate(2-)  (intracellular)
   Genes: GYMC61_3155 or MetaCyc_GI3L_3271_MONOMER

19. 1-(5-phospho-D-ribosyl)-AMP 1,6-hydrolase, EC 3.5.4.19
   1-(5-phospho-D-ribosyl)-5-[(5-phospho-D-ribosylamino)methylideneamino]imidazole-4-carboxamide(4-) ⇌ 1-(5-phosphoribosyl)-5'-AMP + H2O  (intracellular)
   Genes: GYMC61_3151 or MetaCyc_GI3L_3267_MONOMER

20. R04282
   H(+) + H2O + 4-Imidazolone-5-propanoate ⇌ H(+) + formyl-isoglutamine  (intracellular)